Reactions with no subsystem in Saccharomyces cerevisiae S288C (part 5 of 120)
Subsystem of modelSCE_hLF (edkerk/pcSecYeastSpecies), a genome-scale metabolic model of Saccharomyces cerevisiae S288C. It holds 21266 reactions and 874 genes.

924. r_YBL080C_peptide_translation
   2170 H2O + 1085 ATP + 1085 GTP + 29 Ala-tRNA(Ala) + 25 Arg-tRNA(Arg) + 30 Asn-tRNA(Asn) + 32 Asp-tRNA(Asp) + 3 Cys-tRNA(Cys) + 29 Gln-tRNA(Gln) + 33 Glu-tRNA(Glu) + 24 Gly-tRNA(Gly) + 16 His-tRNA(His) + 41 Ile-tRNA(Ile) + 65 Leu-tRNA(Leu) + 40 Lys-tRNA(Lys) + 13 Met-tRNA(Met) + 22 Phe-tRNA(Phe) + 25 Pro-tRNA(Pro) + 41 Ser-tRNA(Ser) + 28 Thr-tRNA(Thr) + 3 Trp-tRNA(Trp) + 21 Tyr-tRNA(Tyr) + 22 Val-tRNA(Val) => 2170 H+ + 2170 phosphate + 1085 ADP + 1085 GDP + 29 tRNA(Ala) + 25 tRNA(Arg) + 30 tRNA(Asn) + 32 tRNA(Asp) + 3 tRNA(Cys) + 29 tRNA(Gln) + 33 tRNA(Glu) + 24 tRNA(Gly) + 16 tRNA(His) + 41 tRNA(Ile) + 65 tRNA(Leu) + 40 tRNA(Lys) + 13 tRNA(Met) + 22 tRNA(Phe) + 25 tRNA(Pro) + 41 tRNA(Ser) + 28 tRNA(Thr) + 3 tRNA(Trp) + 21 tRNA(Tyr) + 22 tRNA(Val) + YBL080C_peptide  (cytoplasm)

925. r_YBL082C_peptide_translation
   1838 H2O + 919 ATP + 919 GTP + 32 Ala-tRNA(Ala) + 18 Arg-tRNA(Arg) + 16 Asn-tRNA(Asn) + 14 Asp-tRNA(Asp) + 10 Cys-tRNA(Cys) + 19 Gln-tRNA(Gln) + 13 Glu-tRNA(Glu) + 16 Gly-tRNA(Gly) + 13 His-tRNA(His) + 28 Ile-tRNA(Ile) + 74 Leu-tRNA(Leu) + 20 Lys-tRNA(Lys) + 22 Met-tRNA(Met) + 25 Phe-tRNA(Phe) + 22 Pro-tRNA(Pro) + 31 Ser-tRNA(Ser) + 19 Thr-tRNA(Thr) + 13 Trp-tRNA(Trp) + 22 Tyr-tRNA(Tyr) + 32 Val-tRNA(Val) => 1838 H+ + 1838 phosphate + 919 ADP + 919 GDP + 32 tRNA(Ala) + 18 tRNA(Arg) + 16 tRNA(Asn) + 14 tRNA(Asp) + 10 tRNA(Cys) + 19 tRNA(Gln) + 13 tRNA(Glu) + 16 tRNA(Gly) + 13 tRNA(His) + 28 tRNA(Ile) + 74 tRNA(Leu) + 20 tRNA(Lys) + 22 tRNA(Met) + 25 tRNA(Phe) + 22 tRNA(Pro) + 31 tRNA(Ser) + 19 tRNA(Thr) + 13 tRNA(Trp) + 22 tRNA(Tyr) + 32 tRNA(Val) + YBL082C_peptide  (cytoplasm)

926. YBL082C_Post_translation_PSTA_sec_RAC_complex
   YBL082C_peptide => YBL082C_translocate_1  (cytoplasm)

927. YBL082C_Post_translation_PSTA_sec_Ssa1_Ydj1_Snl1_complex
   H2O + ATP + YBL082C_translocate_1 => H+ + phosphate + ADP + YBL082C_translocate_2  (cytoplasm)

928. YBL082C_Post_translation_PSTA_sec_SEC61SEC63C_complex
   YBL082C_translocate_2 => YBL082C_translocate_3  (cytoplasm)

929. r_YBL091C_peptide_translation
   1690 H2O + 845 ATP + 845 GTP + 29 Ala-tRNA(Ala) + 21 Arg-tRNA(Arg) + 22 Asn-tRNA(Asn) + 33 Asp-tRNA(Asp) + 4 Cys-tRNA(Cys) + 14 Gln-tRNA(Gln) + 35 Glu-tRNA(Glu) + 31 Gly-tRNA(Gly) + 14 His-tRNA(His) + 22 Ile-tRNA(Ile) + 31 Leu-tRNA(Leu) + 37 Lys-tRNA(Lys) + 11 Met-tRNA(Met) + 12 Phe-tRNA(Phe) + 17 Pro-tRNA(Pro) + 19 Ser-tRNA(Ser) + 24 Thr-tRNA(Thr) + 2 Trp-tRNA(Trp) + 18 Tyr-tRNA(Tyr) + 26 Val-tRNA(Val) => 1690 H+ + 1690 phosphate + 845 ADP + 845 GDP + 29 tRNA(Ala) + 21 tRNA(Arg) + 22 tRNA(Asn) + 33 tRNA(Asp) + 4 tRNA(Cys) + 14 tRNA(Gln) + 35 tRNA(Glu) + 31 tRNA(Gly) + 14 tRNA(His) + 22 tRNA(Ile) + 31 tRNA(Leu) + 37 tRNA(Lys) + 11 tRNA(Met) + 12 tRNA(Phe) + 17 tRNA(Pro) + 19 tRNA(Ser) + 24 tRNA(Thr) + 2 tRNA(Trp) + 18 tRNA(Tyr) + 26 tRNA(Val) + YBL091C_peptide  (cytoplasm)

930. YBL091C_Post_translation_PSTA_sec_RAC_complex
   YBL091C_peptide => YBL091C_translocate_1  (cytoplasm)

931. YBL091C_Post_translation_PSTA_sec_Ssa1_Ydj1_Snl1_complex
   H2O + ATP + YBL091C_translocate_1 => H+ + phosphate + ADP + YBL091C_translocate_2  (cytoplasm)

932. YBL091C_Post_translation_PSTA_sec_SEC61SEC63C_complex
   YBL091C_translocate_2 => YBL091C_translocate_3  (cytoplasm)

933. r_YBL098W_peptide_translation
   1846 H2O + 923 ATP + 923 GTP + 28 Ala-tRNA(Ala) + 26 Arg-tRNA(Arg) + 17 Asn-tRNA(Asn) + 32 Asp-tRNA(Asp) + 7 Cys-tRNA(Cys) + 12 Gln-tRNA(Gln) + 26 Glu-tRNA(Glu) + 28 Gly-tRNA(Gly) + 13 His-tRNA(His) + 37 Ile-tRNA(Ile) + 48 Leu-tRNA(Leu) + 37 Lys-tRNA(Lys) + 17 Met-tRNA(Met) + 24 Phe-tRNA(Phe) + 15 Pro-tRNA(Pro) + 35 Ser-tRNA(Ser) + 23 Thr-tRNA(Thr) + 3 Trp-tRNA(Trp) + 17 Tyr-tRNA(Tyr) + 16 Val-tRNA(Val) => 1846 H+ + 1846 phosphate + 923 ADP + 923 GDP + 28 tRNA(Ala) + 26 tRNA(Arg) + 17 tRNA(Asn) + 32 tRNA(Asp) + 7 tRNA(Cys) + 12 tRNA(Gln) + 26 tRNA(Glu) + 28 tRNA(Gly) + 13 tRNA(His) + 37 tRNA(Ile) + 48 tRNA(Leu) + 37 tRNA(Lys) + 17 tRNA(Met) + 24 tRNA(Phe) + 15 tRNA(Pro) + 35 tRNA(Ser) + 23 tRNA(Thr) + 3 tRNA(Trp) + 17 tRNA(Tyr) + 16 tRNA(Val) + YBL098W_peptide  (cytoplasm)

934. r_YBL099W_peptide_translation
   2186 H2O + 1093 ATP + 1093 GTP + 61 Ala-tRNA(Ala) + 35 Arg-tRNA(Arg) + 18 Asn-tRNA(Asn) + 21 Asp-tRNA(Asp) + Cys-tRNA(Cys) + 26 Gln-tRNA(Gln) + 37 Glu-tRNA(Glu) + 47 Gly-tRNA(Gly) + 6 His-tRNA(His) + 30 Ile-tRNA(Ile) + 65 Leu-tRNA(Leu) + 29 Lys-tRNA(Lys) + 4 Met-tRNA(Met) + 15 Phe-tRNA(Phe) + 21 Pro-tRNA(Pro) + 43 Ser-tRNA(Ser) + 27 Thr-tRNA(Thr) + 2 Trp-tRNA(Trp) + 14 Tyr-tRNA(Tyr) + 44 Val-tRNA(Val) => 2186 H+ + 2186 phosphate + 1093 ADP + 1093 GDP + 61 tRNA(Ala) + 35 tRNA(Arg) + 18 tRNA(Asn) + 21 tRNA(Asp) + tRNA(Cys) + 26 tRNA(Gln) + 37 tRNA(Glu) + 47 tRNA(Gly) + 6 tRNA(His) + 30 tRNA(Ile) + 65 tRNA(Leu) + 29 tRNA(Lys) + 4 tRNA(Met) + 15 tRNA(Phe) + 21 tRNA(Pro) + 43 tRNA(Ser) + 27 tRNA(Thr) + 2 tRNA(Trp) + 14 tRNA(Tyr) + 44 tRNA(Val) + YBL099W_peptide  (cytoplasm)

935. r_YBR001C_peptide_translation
   3126 H2O + 1563 ATP + 1563 GTP + 47 Ala-tRNA(Ala) + 46 Arg-tRNA(Arg) + 42 Asn-tRNA(Asn) + 47 Asp-tRNA(Asp) + 7 Cys-tRNA(Cys) + 21 Gln-tRNA(Gln) + 58 Glu-tRNA(Glu) + 50 Gly-tRNA(Gly) + 18 His-tRNA(His) + 39 Ile-tRNA(Ile) + 74 Leu-tRNA(Leu) + 49 Lys-tRNA(Lys) + 18 Met-tRNA(Met) + 34 Phe-tRNA(Phe) + 39 Pro-tRNA(Pro) + 51 Ser-tRNA(Ser) + 43 Thr-tRNA(Thr) + 12 Trp-tRNA(Trp) + 48 Tyr-tRNA(Tyr) + 38 Val-tRNA(Val) => 3126 H+ + 3126 phosphate + 1563 ADP + 1563 GDP + 47 tRNA(Ala) + 46 tRNA(Arg) + 42 tRNA(Asn) + 47 tRNA(Asp) + 7 tRNA(Cys) + 21 tRNA(Gln) + 58 tRNA(Glu) + 50 tRNA(Gly) + 18 tRNA(His) + 39 tRNA(Ile) + 74 tRNA(Leu) + 49 tRNA(Lys) + 18 tRNA(Met) + 34 tRNA(Phe) + 39 tRNA(Pro) + 51 tRNA(Ser) + 43 tRNA(Thr) + 12 tRNA(Trp) + 48 tRNA(Tyr) + 38 tRNA(Val) + YBR001C_peptide  (cytoplasm)

936. YBR001C folding into c
   YBR001C_peptide => YBR001C_folding  (cytoplasm)

937. r_0193_2_complex_formation
   YBR001C_folding => r_0193_2_complex  (cytoplasm)

938. YBR001C Misfolding
   YBR001C_folding => YBR001C_misfolding  (cytoplasm)

939. YBR001C Misfolding
   YBR001C_misfolding => YBR001C_subunit  (cytoplasm)

940. r_YBR001C_subunit_degradation
   1014 H2O + 1014 ATP + YBR001C_subunit => 1014 H+ + 1014 phosphate + 58 L-glutamate + 18 L-methionine + 47 L-alanine + 21 L-glutamine + 1014 ADP + 47 L-aspartate + 50 L-glycine + 46 L-arginine + 42 L-asparagine + 51 L-serine + 7 L-cysteine + 18 L-histidine + 39 L-isoleucine + 39 L-proline + 43 L-threonine + 12 L-tryptophan + 48 L-tyrosine + 74 L-leucine + 49 L-lysine + 34 L-phenylalanine + 38 L-valine  (cytoplasm)

941. r_YBR002C_peptide_translation
   1150 H2O + 575 ATP + 575 GTP + 16 Ala-tRNA(Ala) + 22 Arg-tRNA(Arg) + 10 Asn-tRNA(Asn) + 15 Asp-tRNA(Asp) + 5 Cys-tRNA(Cys) + 3 Gln-tRNA(Gln) + 27 Glu-tRNA(Glu) + 18 Gly-tRNA(Gly) + 7 His-tRNA(His) + 20 Ile-tRNA(Ile) + 30 Leu-tRNA(Leu) + 21 Lys-tRNA(Lys) + 8 Met-tRNA(Met) + 14 Phe-tRNA(Phe) + 8 Pro-tRNA(Pro) + 21 Ser-tRNA(Ser) + 16 Thr-tRNA(Thr) + 4 Trp-tRNA(Trp) + 6 Tyr-tRNA(Tyr) + 16 Val-tRNA(Val) => 1150 H+ + 1150 phosphate + 575 ADP + 575 GDP + 16 tRNA(Ala) + 22 tRNA(Arg) + 10 tRNA(Asn) + 15 tRNA(Asp) + 5 tRNA(Cys) + 3 tRNA(Gln) + 27 tRNA(Glu) + 18 tRNA(Gly) + 7 tRNA(His) + 20 tRNA(Ile) + 30 tRNA(Leu) + 21 tRNA(Lys) + 8 tRNA(Met) + 14 tRNA(Phe) + 8 tRNA(Pro) + 21 tRNA(Ser) + 16 tRNA(Thr) + 4 tRNA(Trp) + 6 tRNA(Tyr) + 16 tRNA(Val) + YBR002C_peptide  (cytoplasm)

942. YBR002C_Post_translation_PSTA_sec_RAC_complex
   YBR002C_peptide => YBR002C_translocate_1  (cytoplasm)

943. YBR002C_Post_translation_PSTA_sec_Ssa1_Ydj1_Snl1_complex
   H2O + ATP + YBR002C_translocate_1 => H+ + phosphate + ADP + YBR002C_translocate_2  (cytoplasm)

944. YBR002C_Post_translation_PSTA_sec_SEC61SEC63C_complex
   YBR002C_translocate_2 => YBR002C_translocate_3  (cytoplasm)

945. r_YBR003W_peptide_translation
   1898 H2O + 949 ATP + 949 GTP + 35 Ala-tRNA(Ala) + 28 Arg-tRNA(Arg) + 21 Asn-tRNA(Asn) + 27 Asp-tRNA(Asp) + 5 Cys-tRNA(Cys) + 13 Gln-tRNA(Gln) + 28 Glu-tRNA(Glu) + 24 Gly-tRNA(Gly) + 15 His-tRNA(His) + 34 Ile-tRNA(Ile) + 57 Leu-tRNA(Leu) + 34 Lys-tRNA(Lys) + 9 Met-tRNA(Met) + 17 Phe-tRNA(Phe) + 27 Pro-tRNA(Pro) + 43 Ser-tRNA(Ser) + 22 Thr-tRNA(Thr) + 2 Trp-tRNA(Trp) + 8 Tyr-tRNA(Tyr) + 25 Val-tRNA(Val) => 1898 H+ + 1898 phosphate + 949 ADP + 949 GDP + 35 tRNA(Ala) + 28 tRNA(Arg) + 21 tRNA(Asn) + 27 tRNA(Asp) + 5 tRNA(Cys) + 13 tRNA(Gln) + 28 tRNA(Glu) + 24 tRNA(Gly) + 15 tRNA(His) + 34 tRNA(Ile) + 57 tRNA(Leu) + 34 tRNA(Lys) + 9 tRNA(Met) + 17 tRNA(Phe) + 27 tRNA(Pro) + 43 tRNA(Ser) + 22 tRNA(Thr) + 2 tRNA(Trp) + 8 tRNA(Tyr) + 25 tRNA(Val) + YBR003W_peptide  (cytoplasm)

946. r_YBR004C_peptide_translation
   1738 H2O + 869 ATP + 869 GTP + 22 Ala-tRNA(Ala) + 14 Arg-tRNA(Arg) + 20 Asn-tRNA(Asn) + 9 Asp-tRNA(Asp) + 8 Cys-tRNA(Cys) + 15 Gln-tRNA(Gln) + 10 Glu-tRNA(Glu) + 13 Gly-tRNA(Gly) + 5 His-tRNA(His) + 40 Ile-tRNA(Ile) + 56 Leu-tRNA(Leu) + 25 Lys-tRNA(Lys) + 5 Met-tRNA(Met) + 45 Phe-tRNA(Phe) + 19 Pro-tRNA(Pro) + 44 Ser-tRNA(Ser) + 20 Thr-tRNA(Thr) + 14 Trp-tRNA(Trp) + 27 Tyr-tRNA(Tyr) + 23 Val-tRNA(Val) => 1738 H+ + 1738 phosphate + 869 ADP + 869 GDP + 22 tRNA(Ala) + 14 tRNA(Arg) + 20 tRNA(Asn) + 9 tRNA(Asp) + 8 tRNA(Cys) + 15 tRNA(Gln) + 10 tRNA(Glu) + 13 tRNA(Gly) + 5 tRNA(His) + 40 tRNA(Ile) + 56 tRNA(Leu) + 25 tRNA(Lys) + 5 tRNA(Met) + 45 tRNA(Phe) + 19 tRNA(Pro) + 44 tRNA(Ser) + 20 tRNA(Thr) + 14 tRNA(Trp) + 27 tRNA(Tyr) + 23 tRNA(Val) + YBR004C_peptide  (cytoplasm)

947. YBR004C signal peptide recognition
   YBR004C_peptide => YBR004C_translocate_1  (cytoplasm)

948. YBR004C signal peptide recognition
   YBR004C_translocate_1 => YBR004C_translocate_2  (cytoplasm)

949. Biding of YBR004C-SRPC-SRC to the translocator SEC61C SRCPC and SRC dissociation
   2 H2O + 2 GTP + YBR004C_translocate_2 => H+ + 2 phosphate + 2 GDP + YBR004C_translocate_3  (cytoplasm)

950. Biding of YBR004C-SRPC-SRC to the translocator SEC61C alternative SRCPC and SRC dissociation
   2 H2O + 2 GTP + YBR004C_translocate_2 => H+ + 2 phosphate + 2 GDP + YBR004C_translocate_3  (cytoplasm)

951. r_YBR006W_peptide_translation
   1994 H2O + 997 ATP + 997 GTP + 42 Ala-tRNA(Ala) + 15 Arg-tRNA(Arg) + 23 Asn-tRNA(Asn) + 19 Asp-tRNA(Asp) + 11 Cys-tRNA(Cys) + 9 Gln-tRNA(Gln) + 36 Glu-tRNA(Glu) + 39 Gly-tRNA(Gly) + 7 His-tRNA(His) + 30 Ile-tRNA(Ile) + 41 Leu-tRNA(Leu) + 37 Lys-tRNA(Lys) + 10 Met-tRNA(Met) + 24 Phe-tRNA(Phe) + 26 Pro-tRNA(Pro) + 33 Ser-tRNA(Ser) + 35 Thr-tRNA(Thr) + 4 Trp-tRNA(Trp) + 17 Tyr-tRNA(Tyr) + 40 Val-tRNA(Val) => 1994 H+ + 1994 phosphate + 997 ADP + 997 GDP + 42 tRNA(Ala) + 15 tRNA(Arg) + 23 tRNA(Asn) + 19 tRNA(Asp) + 11 tRNA(Cys) + 9 tRNA(Gln) + 36 tRNA(Glu) + 39 tRNA(Gly) + 7 tRNA(His) + 30 tRNA(Ile) + 41 tRNA(Leu) + 37 tRNA(Lys) + 10 tRNA(Met) + 24 tRNA(Phe) + 26 tRNA(Pro) + 33 tRNA(Ser) + 35 tRNA(Thr) + 4 tRNA(Trp) + 17 tRNA(Tyr) + 40 tRNA(Val) + YBR006W_peptide  (cytoplasm)

952. YBR006W folding into c
   YBR006W_peptide => YBR006W_folding  (cytoplasm)

953. r_1023_complex_formation
   YBR006W_folding => r_1023_complex  (cytoplasm)

954. YBR006W Misfolding
   YBR006W_folding => YBR006W_misfolding  (cytoplasm)

955. YBR006W Misfolding
   YBR006W_misfolding => YBR006W_subunit  (cytoplasm)

956. r_YBR006W_subunit_degradation
   646 H2O + 646 ATP + YBR006W_subunit => 646 H+ + 646 phosphate + 36 L-glutamate + 10 L-methionine + 42 L-alanine + 9 L-glutamine + 646 ADP + 19 L-aspartate + 39 L-glycine + 15 L-arginine + 23 L-asparagine + 33 L-serine + 11 L-cysteine + 7 L-histidine + 30 L-isoleucine + 26 L-proline + 35 L-threonine + 4 L-tryptophan + 17 L-tyrosine + 41 L-leucine + 37 L-lysine + 24 L-phenylalanine + 40 L-valine  (cytoplasm)

957. r_YBR011C_peptide_translation
   1154 H2O + 577 ATP + 577 GTP + 22 Ala-tRNA(Ala) + 6 Arg-tRNA(Arg) + 16 Asn-tRNA(Asn) + 24 Asp-tRNA(Asp) + Cys-tRNA(Cys) + 7 Gln-tRNA(Gln) + 19 Glu-tRNA(Glu) + 16 Gly-tRNA(Gly) + 6 His-tRNA(His) + 27 Ile-tRNA(Ile) + 17 Leu-tRNA(Leu) + 29 Lys-tRNA(Lys) + 4 Met-tRNA(Met) + 11 Phe-tRNA(Phe) + 20 Pro-tRNA(Pro) + 13 Ser-tRNA(Ser) + 19 Thr-tRNA(Thr) + 6 Trp-tRNA(Trp) + 11 Tyr-tRNA(Tyr) + 14 Val-tRNA(Val) => 1154 H+ + 1154 phosphate + 577 ADP + 577 GDP + 22 tRNA(Ala) + 6 tRNA(Arg) + 16 tRNA(Asn) + 24 tRNA(Asp) + tRNA(Cys) + 7 tRNA(Gln) + 19 tRNA(Glu) + 16 tRNA(Gly) + 6 tRNA(His) + 27 tRNA(Ile) + 17 tRNA(Leu) + 29 tRNA(Lys) + 4 tRNA(Met) + 11 tRNA(Phe) + 20 tRNA(Pro) + 13 tRNA(Ser) + 19 tRNA(Thr) + 6 tRNA(Trp) + 11 tRNA(Tyr) + 14 tRNA(Val) + YBR011C_peptide  (cytoplasm)

958. YBR011C folding into c
   YBR011C_peptide => YBR011C_folding  (cytoplasm)

959. r_0568_complex_formation
   2 YBR011C_folding => r_0568_complex  (cytoplasm)

960. YBR011C Misfolding
   YBR011C_folding => YBR011C_misfolding  (cytoplasm)

961. YBR011C Misfolding
   YBR011C_misfolding => YBR011C_subunit  (cytoplasm)

962. r_YBR011C_subunit_degradation
   373 H2O + 373 ATP + YBR011C_subunit => 373 H+ + 373 phosphate + 19 L-glutamate + 4 L-methionine + 22 L-alanine + 7 L-glutamine + 373 ADP + 24 L-aspartate + 16 L-glycine + 6 L-arginine + 16 L-asparagine + 13 L-serine + L-cysteine + 6 L-histidine + 27 L-isoleucine + 20 L-proline + 19 L-threonine + 6 L-tryptophan + 11 L-tyrosine + 17 L-leucine + 29 L-lysine + 11 L-phenylalanine + 14 L-valine  (cytoplasm)

963. r_YBR018C_peptide_translation
   1470 H2O + 735 ATP + 735 GTP + 21 Ala-tRNA(Ala) + 19 Arg-tRNA(Arg) + 23 Asn-tRNA(Asn) + 18 Asp-tRNA(Asp) + 6 Cys-tRNA(Cys) + 19 Gln-tRNA(Gln) + 24 Glu-tRNA(Glu) + 12 Gly-tRNA(Gly) + 13 His-tRNA(His) + 16 Ile-tRNA(Ile) + 38 Leu-tRNA(Leu) + 23 Lys-tRNA(Lys) + 7 Met-tRNA(Met) + 18 Phe-tRNA(Phe) + 23 Pro-tRNA(Pro) + 30 Ser-tRNA(Ser) + 15 Thr-tRNA(Thr) + 7 Trp-tRNA(Trp) + 15 Tyr-tRNA(Tyr) + 20 Val-tRNA(Val) => 1470 H+ + 1470 phosphate + 735 ADP + 735 GDP + 21 tRNA(Ala) + 19 tRNA(Arg) + 23 tRNA(Asn) + 18 tRNA(Asp) + 6 tRNA(Cys) + 19 tRNA(Gln) + 24 tRNA(Glu) + 12 tRNA(Gly) + 13 tRNA(His) + 16 tRNA(Ile) + 38 tRNA(Leu) + 23 tRNA(Lys) + 7 tRNA(Met) + 18 tRNA(Phe) + 23 tRNA(Pro) + 30 tRNA(Ser) + 15 tRNA(Thr) + 7 tRNA(Trp) + 15 tRNA(Tyr) + 20 tRNA(Val) + YBR018C_peptide  (cytoplasm)

964. YBR018C folding into c
   YBR018C_peptide => YBR018C_folding  (cytoplasm)

965. r_0459_complex_formation
   YBR018C_folding => r_0459_complex  (cytoplasm)

966. r_1071_fwd_complex_formation
   YBR018C_folding => r_1071_fwd_complex  (cytoplasm)

967. r_1071_rvs_complex_formation
   YBR018C_folding => r_1071_rvs_complex  (cytoplasm)

968. YBR018C Misfolding
   YBR018C_folding => YBR018C_misfolding  (cytoplasm)

969. YBR018C Misfolding
   YBR018C_misfolding => YBR018C_subunit  (cytoplasm)

970. r_YBR018C_subunit_degradation
   475 H2O + 475 ATP + YBR018C_subunit => 475 H+ + 475 phosphate + 24 L-glutamate + 7 L-methionine + 21 L-alanine + 19 L-glutamine + 475 ADP + 18 L-aspartate + 12 L-glycine + 19 L-arginine + 23 L-asparagine + 30 L-serine + 6 L-cysteine + 13 L-histidine + 16 L-isoleucine + 23 L-proline + 15 L-threonine + 7 L-tryptophan + 15 L-tyrosine + 38 L-leucine + 23 L-lysine + 18 L-phenylalanine + 20 L-valine  (cytoplasm)

971. r_YBR019C_peptide_translation
   2802 H2O + 1401 ATP + 1401 GTP + 44 Ala-tRNA(Ala) + 28 Arg-tRNA(Arg) + 48 Asn-tRNA(Asn) + 40 Asp-tRNA(Asp) + 10 Cys-tRNA(Cys) + 21 Gln-tRNA(Gln) + 44 Glu-tRNA(Glu) + 54 Gly-tRNA(Gly) + 14 His-tRNA(His) + 44 Ile-tRNA(Ile) + 57 Leu-tRNA(Leu) + 43 Lys-tRNA(Lys) + 10 Met-tRNA(Met) + 30 Phe-tRNA(Phe) + 31 Pro-tRNA(Pro) + 42 Ser-tRNA(Ser) + 45 Thr-tRNA(Thr) + 6 Trp-tRNA(Trp) + 39 Tyr-tRNA(Tyr) + 50 Val-tRNA(Val) => 2802 H+ + 2802 phosphate + 1401 ADP + 1401 GDP + 44 tRNA(Ala) + 28 tRNA(Arg) + 48 tRNA(Asn) + 40 tRNA(Asp) + 10 tRNA(Cys) + 21 tRNA(Gln) + 44 tRNA(Glu) + 54 tRNA(Gly) + 14 tRNA(His) + 44 tRNA(Ile) + 57 tRNA(Leu) + 43 tRNA(Lys) + 10 tRNA(Met) + 30 tRNA(Phe) + 31 tRNA(Pro) + 42 tRNA(Ser) + 45 tRNA(Thr) + 6 tRNA(Trp) + 39 tRNA(Tyr) + 50 tRNA(Val) + YBR019C_peptide  (cytoplasm)

972. YBR019C folding into c
   YBR019C_peptide => YBR019C_folding  (cytoplasm)

973. r_1070_fwd_complex_formation
   2 YBR019C_folding => r_1070_fwd_complex  (cytoplasm)

974. r_1070_rvs_complex_formation
   2 YBR019C_folding => r_1070_rvs_complex  (cytoplasm)

975. YBR019C Misfolding
   YBR019C_folding => YBR019C_misfolding  (cytoplasm)

976. YBR019C Misfolding
   YBR019C_misfolding => YBR019C_subunit  (cytoplasm)

977. r_YBR019C_subunit_degradation
   908 H2O + 908 ATP + YBR019C_subunit => 908 H+ + 908 phosphate + 44 L-glutamate + 10 L-methionine + 44 L-alanine + 21 L-glutamine + 908 ADP + 40 L-aspartate + 54 L-glycine + 28 L-arginine + 48 L-asparagine + 42 L-serine + 10 L-cysteine + 14 L-histidine + 44 L-isoleucine + 31 L-proline + 45 L-threonine + 6 L-tryptophan + 39 L-tyrosine + 57 L-leucine + 43 L-lysine + 30 L-phenylalanine + 50 L-valine  (cytoplasm)

978. r_YBR020W_peptide_translation
   2118 H2O + 1059 ATP + 1059 GTP + 47 Ala-tRNA(Ala) + 16 Arg-tRNA(Arg) + 29 Asn-tRNA(Asn) + 24 Asp-tRNA(Asp) + 14 Cys-tRNA(Cys) + 12 Gln-tRNA(Gln) + 34 Glu-tRNA(Glu) + 32 Gly-tRNA(Gly) + 11 His-tRNA(His) + 24 Ile-tRNA(Ile) + 48 Leu-tRNA(Leu) + 38 Lys-tRNA(Lys) + 11 Met-tRNA(Met) + 26 Phe-tRNA(Phe) + 26 Pro-tRNA(Pro) + 45 Ser-tRNA(Ser) + 24 Thr-tRNA(Thr) + 3 Trp-tRNA(Trp) + 20 Tyr-tRNA(Tyr) + 45 Val-tRNA(Val) => 2118 H+ + 2118 phosphate + 1059 ADP + 1059 GDP + 47 tRNA(Ala) + 16 tRNA(Arg) + 29 tRNA(Asn) + 24 tRNA(Asp) + 14 tRNA(Cys) + 12 tRNA(Gln) + 34 tRNA(Glu) + 32 tRNA(Gly) + 11 tRNA(His) + 24 tRNA(Ile) + 48 tRNA(Leu) + 38 tRNA(Lys) + 11 tRNA(Met) + 26 tRNA(Phe) + 26 tRNA(Pro) + 45 tRNA(Ser) + 24 tRNA(Thr) + 3 tRNA(Trp) + 20 tRNA(Tyr) + 45 tRNA(Val) + YBR020W_peptide  (cytoplasm)

979. YBR020W folding into c
   YBR020W_peptide => YBR020W_folding  (cytoplasm)

980. r_0458_complex_formation
   YBR020W_folding => r_0458_complex  (cytoplasm)

981. YBR020W Misfolding
   YBR020W_folding => YBR020W_misfolding  (cytoplasm)

982. YBR020W Misfolding
   YBR020W_misfolding => YBR020W_subunit  (cytoplasm)

983. r_YBR020W_subunit_degradation
   686 H2O + 686 ATP + YBR020W_subunit => 686 H+ + 686 phosphate + 34 L-glutamate + 11 L-methionine + 47 L-alanine + 12 L-glutamine + 686 ADP + 24 L-aspartate + 32 L-glycine + 16 L-arginine + 29 L-asparagine + 45 L-serine + 14 L-cysteine + 11 L-histidine + 24 L-isoleucine + 26 L-proline + 24 L-threonine + 3 L-tryptophan + 20 L-tyrosine + 48 L-leucine + 38 L-lysine + 26 L-phenylalanine + 45 L-valine  (cytoplasm)

984. r_YBR021W_peptide_translation
   2538 H2O + 1269 ATP + 1269 GTP + 51 Ala-tRNA(Ala) + 21 Arg-tRNA(Arg) + 29 Asn-tRNA(Asn) + 22 Asp-tRNA(Asp) + 16 Cys-tRNA(Cys) + 15 Gln-tRNA(Gln) + 24 Glu-tRNA(Glu) + 37 Gly-tRNA(Gly) + 11 His-tRNA(His) + 46 Ile-tRNA(Ile) + 54 Leu-tRNA(Leu) + 29 Lys-tRNA(Lys) + 16 Met-tRNA(Met) + 49 Phe-tRNA(Phe) + 26 Pro-tRNA(Pro) + 64 Ser-tRNA(Ser) + 25 Thr-tRNA(Thr) + 22 Trp-tRNA(Trp) + 33 Tyr-tRNA(Tyr) + 44 Val-tRNA(Val) => 2538 H+ + 2538 phosphate + 1269 ADP + 1269 GDP + 51 tRNA(Ala) + 21 tRNA(Arg) + 29 tRNA(Asn) + 22 tRNA(Asp) + 16 tRNA(Cys) + 15 tRNA(Gln) + 24 tRNA(Glu) + 37 tRNA(Gly) + 11 tRNA(His) + 46 tRNA(Ile) + 54 tRNA(Leu) + 29 tRNA(Lys) + 16 tRNA(Met) + 49 tRNA(Phe) + 26 tRNA(Pro) + 64 tRNA(Ser) + 25 tRNA(Thr) + 22 tRNA(Trp) + 33 tRNA(Tyr) + 44 tRNA(Val) + YBR021W_peptide  (cytoplasm)

985. YBR021W_Post_translation_PSTA_sec_RAC_complex
   YBR021W_peptide => YBR021W_translocate_1  (cytoplasm)

986. YBR021W_Post_translation_PSTA_sec_Ssa1_Ydj1_Snl1_complex
   H2O + ATP + YBR021W_translocate_1 => H+ + phosphate + ADP + YBR021W_translocate_2  (cytoplasm)

987. YBR021W_Post_translation_PSTA_sec_SEC61SEC63C_complex
   YBR021W_translocate_2 => YBR021W_translocate_3  (cytoplasm)

988. r_YBR022W_peptide_translation
   714 H2O + 357 ATP + 357 GTP + 6 Ala-tRNA(Ala) + 5 Arg-tRNA(Arg) + 9 Asn-tRNA(Asn) + 7 Asp-tRNA(Asp) + 6 Cys-tRNA(Cys) + 4 Gln-tRNA(Gln) + 13 Glu-tRNA(Glu) + 16 Gly-tRNA(Gly) + 3 His-tRNA(His) + 13 Ile-tRNA(Ile) + 19 Leu-tRNA(Leu) + 16 Lys-tRNA(Lys) + 4 Met-tRNA(Met) + 6 Phe-tRNA(Phe) + 6 Pro-tRNA(Pro) + 17 Ser-tRNA(Ser) + 8 Thr-tRNA(Thr) + 2 Trp-tRNA(Trp) + 12 Tyr-tRNA(Tyr) + 6 Val-tRNA(Val) => 714 H+ + 714 phosphate + 357 ADP + 357 GDP + 6 tRNA(Ala) + 5 tRNA(Arg) + 9 tRNA(Asn) + 7 tRNA(Asp) + 6 tRNA(Cys) + 4 tRNA(Gln) + 13 tRNA(Glu) + 16 tRNA(Gly) + 3 tRNA(His) + 13 tRNA(Ile) + 19 tRNA(Leu) + 16 tRNA(Lys) + 4 tRNA(Met) + 6 tRNA(Phe) + 6 tRNA(Pro) + 17 tRNA(Ser) + 8 tRNA(Thr) + 2 tRNA(Trp) + 12 tRNA(Tyr) + 6 tRNA(Val) + YBR022W_peptide  (cytoplasm)

989. YBR022W folding into c
   YBR022W_peptide => YBR022W_folding  (cytoplasm)

990. r_4157_1_fwd_complex_formation
   YBR022W_folding => r_4157_1_fwd_complex  (cytoplasm)

991. r_4157_1_rvs_complex_formation
   YBR022W_folding => r_4157_1_rvs_complex  (cytoplasm)

992. YBR022W Misfolding
   YBR022W_folding => YBR022W_misfolding  (cytoplasm)

993. YBR022W Misfolding
   YBR022W_misfolding => YBR022W_subunit  (cytoplasm)

994. r_YBR022W_subunit_degradation
   230 H2O + 230 ATP + YBR022W_subunit => 230 H+ + 230 phosphate + 13 L-glutamate + 4 L-methionine + 6 L-alanine + 4 L-glutamine + 230 ADP + 7 L-aspartate + 16 L-glycine + 5 L-arginine + 9 L-asparagine + 17 L-serine + 6 L-cysteine + 3 L-histidine + 13 L-isoleucine + 6 L-proline + 8 L-threonine + 2 L-tryptophan + 12 L-tyrosine + 19 L-leucine + 16 L-lysine + 6 L-phenylalanine + 6 L-valine  (cytoplasm)

995. r_YBR023C_peptide_translation
   4666 H2O + 2333 ATP + 2333 GTP + 59 Ala-tRNA(Ala) + 46 Arg-tRNA(Arg) + 59 Asn-tRNA(Asn) + 84 Asp-tRNA(Asp) + 22 Cys-tRNA(Cys) + 35 Gln-tRNA(Gln) + 54 Glu-tRNA(Glu) + 62 Gly-tRNA(Gly) + 23 His-tRNA(His) + 73 Ile-tRNA(Ile) + 102 Leu-tRNA(Leu) + 83 Lys-tRNA(Lys) + 31 Met-tRNA(Met) + 56 Phe-tRNA(Phe) + 55 Pro-tRNA(Pro) + 105 Ser-tRNA(Ser) + 73 Thr-tRNA(Thr) + 23 Trp-tRNA(Trp) + 41 Tyr-tRNA(Tyr) + 80 Val-tRNA(Val) => 4666 H+ + 4666 phosphate + 2333 ADP + 2333 GDP + 59 tRNA(Ala) + 46 tRNA(Arg) + 59 tRNA(Asn) + 84 tRNA(Asp) + 22 tRNA(Cys) + 35 tRNA(Gln) + 54 tRNA(Glu) + 62 tRNA(Gly) + 23 tRNA(His) + 73 tRNA(Ile) + 102 tRNA(Leu) + 83 tRNA(Lys) + 31 tRNA(Met) + 56 tRNA(Phe) + 55 tRNA(Pro) + 105 tRNA(Ser) + 73 tRNA(Thr) + 23 tRNA(Trp) + 41 tRNA(Tyr) + 80 tRNA(Val) + YBR023C_peptide  (cytoplasm)

996. YBR023C_Post_translation_PSTA_sec_RAC_complex
   YBR023C_peptide => YBR023C_translocate_1  (cytoplasm)

997. YBR023C_Post_translation_PSTA_sec_Ssa1_Ydj1_Snl1_complex
   H2O + ATP + YBR023C_translocate_1 => H+ + phosphate + ADP + YBR023C_translocate_2  (cytoplasm)

998. YBR023C_Post_translation_PSTA_sec_SEC61SEC63C_complex
   YBR023C_translocate_2 => YBR023C_translocate_3  (cytoplasm)

999. r_YBR026C_peptide_translation
   1526 H2O + 763 ATP + 763 GTP + 19 Ala-tRNA(Ala) + 10 Arg-tRNA(Arg) + 24 Asn-tRNA(Asn) + 21 Asp-tRNA(Asp) + 2 Cys-tRNA(Cys) + 14 Gln-tRNA(Gln) + 19 Glu-tRNA(Glu) + 24 Gly-tRNA(Gly) + 5 His-tRNA(His) + 25 Ile-tRNA(Ile) + 32 Leu-tRNA(Leu) + 37 Lys-tRNA(Lys) + 7 Met-tRNA(Met) + 11 Phe-tRNA(Phe) + 14 Pro-tRNA(Pro) + 41 Ser-tRNA(Ser) + 28 Thr-tRNA(Thr) + 6 Trp-tRNA(Trp) + 13 Tyr-tRNA(Tyr) + 29 Val-tRNA(Val) => 1526 H+ + 1526 phosphate + 763 ADP + 763 GDP + 19 tRNA(Ala) + 10 tRNA(Arg) + 24 tRNA(Asn) + 21 tRNA(Asp) + 2 tRNA(Cys) + 14 tRNA(Gln) + 19 tRNA(Glu) + 24 tRNA(Gly) + 5 tRNA(His) + 25 tRNA(Ile) + 32 tRNA(Leu) + 37 tRNA(Lys) + 7 tRNA(Met) + 11 tRNA(Phe) + 14 tRNA(Pro) + 41 tRNA(Ser) + 28 tRNA(Thr) + 6 tRNA(Trp) + 13 tRNA(Tyr) + 29 tRNA(Val) + YBR026C_peptide  (cytoplasm)

1000. r_YBR029C_peptide_translation
   1834 H2O + 917 ATP + 917 GTP + 24 Ala-tRNA(Ala) + 10 Arg-tRNA(Arg) + 20 Asn-tRNA(Asn) + 15 Asp-tRNA(Asp) + 12 Cys-tRNA(Cys) + 9 Gln-tRNA(Gln) + 19 Glu-tRNA(Glu) + 24 Gly-tRNA(Gly) + 12 His-tRNA(His) + 40 Ile-tRNA(Ile) + 54 Leu-tRNA(Leu) + 33 Lys-tRNA(Lys) + 8 Met-tRNA(Met) + 45 Phe-tRNA(Phe) + 16 Pro-tRNA(Pro) + 30 Ser-tRNA(Ser) + 38 Thr-tRNA(Thr) + 5 Trp-tRNA(Trp) + 15 Tyr-tRNA(Tyr) + 29 Val-tRNA(Val) => 1834 H+ + 1834 phosphate + 917 ADP + 917 GDP + 24 tRNA(Ala) + 10 tRNA(Arg) + 20 tRNA(Asn) + 15 tRNA(Asp) + 12 tRNA(Cys) + 9 tRNA(Gln) + 19 tRNA(Glu) + 24 tRNA(Gly) + 12 tRNA(His) + 40 tRNA(Ile) + 54 tRNA(Leu) + 33 tRNA(Lys) + 8 tRNA(Met) + 45 tRNA(Phe) + 16 tRNA(Pro) + 30 tRNA(Ser) + 38 tRNA(Thr) + 5 tRNA(Trp) + 15 tRNA(Tyr) + 29 tRNA(Val) + YBR029C_peptide  (cytoplasm)

1001. YBR029C_Post_translation_PSTA_sec_RAC_complex
   YBR029C_peptide => YBR029C_translocate_1  (cytoplasm)

1002. YBR029C_Post_translation_PSTA_sec_Ssa1_Ydj1_Snl1_complex
   H2O + ATP + YBR029C_translocate_1 => H+ + phosphate + ADP + YBR029C_translocate_2  (cytoplasm)

1003. YBR029C_Post_translation_PSTA_sec_SEC61SEC63C_complex
   YBR029C_translocate_2 => YBR029C_translocate_3  (cytoplasm)

1004. r_YBR034C_peptide_translation
   1398 H2O + 699 ATP + 699 GTP + 14 Ala-tRNA(Ala) + 10 Arg-tRNA(Arg) + 18 Asn-tRNA(Asn) + 29 Asp-tRNA(Asp) + 3 Cys-tRNA(Cys) + 7 Gln-tRNA(Gln) + 24 Glu-tRNA(Glu) + 21 Gly-tRNA(Gly) + 12 His-tRNA(His) + 25 Ile-tRNA(Ile) + 30 Leu-tRNA(Leu) + 28 Lys-tRNA(Lys) + 11 Met-tRNA(Met) + 18 Phe-tRNA(Phe) + 13 Pro-tRNA(Pro) + 25 Ser-tRNA(Ser) + 19 Thr-tRNA(Thr) + 4 Trp-tRNA(Trp) + 16 Tyr-tRNA(Tyr) + 22 Val-tRNA(Val) => 1398 H+ + 1398 phosphate + 699 ADP + 699 GDP + 14 tRNA(Ala) + 10 tRNA(Arg) + 18 tRNA(Asn) + 29 tRNA(Asp) + 3 tRNA(Cys) + 7 tRNA(Gln) + 24 tRNA(Glu) + 21 tRNA(Gly) + 12 tRNA(His) + 25 tRNA(Ile) + 30 tRNA(Leu) + 28 tRNA(Lys) + 11 tRNA(Met) + 18 tRNA(Phe) + 13 tRNA(Pro) + 25 tRNA(Ser) + 19 tRNA(Thr) + 4 tRNA(Trp) + 16 tRNA(Tyr) + 22 tRNA(Val) + YBR034C_peptide  (cytoplasm)

1005. r_YBR035C_peptide_translation
   918 H2O + 459 ATP + 459 GTP + 13 Ala-tRNA(Ala) + 21 Arg-tRNA(Arg) + 9 Asn-tRNA(Asn) + 15 Asp-tRNA(Asp) + Cys-tRNA(Cys) + 9 Gln-tRNA(Gln) + 22 Glu-tRNA(Glu) + 9 Gly-tRNA(Gly) + 4 His-tRNA(His) + 14 Ile-tRNA(Ile) + 15 Leu-tRNA(Leu) + 16 Lys-tRNA(Lys) + 2 Met-tRNA(Met) + 13 Phe-tRNA(Phe) + 14 Pro-tRNA(Pro) + 12 Ser-tRNA(Ser) + 17 Thr-tRNA(Thr) + 7 Trp-tRNA(Trp) + 6 Tyr-tRNA(Tyr) + 10 Val-tRNA(Val) => 918 H+ + 918 phosphate + 459 ADP + 459 GDP + 13 tRNA(Ala) + 21 tRNA(Arg) + 9 tRNA(Asn) + 15 tRNA(Asp) + tRNA(Cys) + 9 tRNA(Gln) + 22 tRNA(Glu) + 9 tRNA(Gly) + 4 tRNA(His) + 14 tRNA(Ile) + 15 tRNA(Leu) + 16 tRNA(Lys) + 2 tRNA(Met) + 13 tRNA(Phe) + 14 tRNA(Pro) + 12 tRNA(Ser) + 17 tRNA(Thr) + 7 tRNA(Trp) + 6 tRNA(Tyr) + 10 tRNA(Val) + YBR035C_peptide  (cytoplasm)

1006. r_YBR036C_peptide_translation
   1646 H2O + 823 ATP + 823 GTP + 24 Ala-tRNA(Ala) + 11 Arg-tRNA(Arg) + 25 Asn-tRNA(Asn) + 14 Asp-tRNA(Asp) + 7 Cys-tRNA(Cys) + 11 Gln-tRNA(Gln) + 15 Glu-tRNA(Glu) + 24 Gly-tRNA(Gly) + 4 His-tRNA(His) + 36 Ile-tRNA(Ile) + 49 Leu-tRNA(Leu) + 18 Lys-tRNA(Lys) + 16 Met-tRNA(Met) + 23 Phe-tRNA(Phe) + 17 Pro-tRNA(Pro) + 41 Ser-tRNA(Ser) + 26 Thr-tRNA(Thr) + 8 Trp-tRNA(Trp) + 12 Tyr-tRNA(Tyr) + 30 Val-tRNA(Val) => 1646 H+ + 1646 phosphate + 823 ADP + 823 GDP + 24 tRNA(Ala) + 11 tRNA(Arg) + 25 tRNA(Asn) + 14 tRNA(Asp) + 7 tRNA(Cys) + 11 tRNA(Gln) + 15 tRNA(Glu) + 24 tRNA(Gly) + 4 tRNA(His) + 36 tRNA(Ile) + 49 tRNA(Leu) + 18 tRNA(Lys) + 16 tRNA(Met) + 23 tRNA(Phe) + 17 tRNA(Pro) + 41 tRNA(Ser) + 26 tRNA(Thr) + 8 tRNA(Trp) + 12 tRNA(Tyr) + 30 tRNA(Val) + YBR036C_peptide  (cytoplasm)

1007. YBR036C signal peptide recognition
   YBR036C_peptide => YBR036C_translocate_1  (cytoplasm)

1008. YBR036C signal peptide recognition
   YBR036C_translocate_1 => YBR036C_translocate_2  (cytoplasm)

1009. Biding of YBR036C-SRPC-SRC to the translocator SEC61C SRCPC and SRC dissociation
   2 H2O + 2 GTP + YBR036C_translocate_2 => H+ + 2 phosphate + 2 GDP + YBR036C_translocate_3  (cytoplasm)

1010. Biding of YBR036C-SRPC-SRC to the translocator SEC61C alternative SRCPC and SRC dissociation
   2 H2O + 2 GTP + YBR036C_translocate_2 => H+ + 2 phosphate + 2 GDP + YBR036C_translocate_3  (cytoplasm)

1011. r_YBR038W_peptide_translation
   3858 H2O + 1929 ATP + 1929 GTP + 66 Ala-tRNA(Ala) + 49 Arg-tRNA(Arg) + 50 Asn-tRNA(Asn) + 48 Asp-tRNA(Asp) + 12 Cys-tRNA(Cys) + 36 Gln-tRNA(Gln) + 50 Glu-tRNA(Glu) + 45 Gly-tRNA(Gly) + 21 His-tRNA(His) + 53 Ile-tRNA(Ile) + 89 Leu-tRNA(Leu) + 61 Lys-tRNA(Lys) + 25 Met-tRNA(Met) + 57 Phe-tRNA(Phe) + 43 Pro-tRNA(Pro) + 89 Ser-tRNA(Ser) + 50 Thr-tRNA(Thr) + 17 Trp-tRNA(Trp) + 43 Tyr-tRNA(Tyr) + 60 Val-tRNA(Val) => 3858 H+ + 3858 phosphate + 1929 ADP + 1929 GDP + 66 tRNA(Ala) + 49 tRNA(Arg) + 50 tRNA(Asn) + 48 tRNA(Asp) + 12 tRNA(Cys) + 36 tRNA(Gln) + 50 tRNA(Glu) + 45 tRNA(Gly) + 21 tRNA(His) + 53 tRNA(Ile) + 89 tRNA(Leu) + 61 tRNA(Lys) + 25 tRNA(Met) + 57 tRNA(Phe) + 43 tRNA(Pro) + 89 tRNA(Ser) + 50 tRNA(Thr) + 17 tRNA(Trp) + 43 tRNA(Tyr) + 60 tRNA(Val) + YBR038W_peptide  (cytoplasm)

1012. YBR038W_Post_translation_PSTA_sec_RAC_complex
   YBR038W_peptide => YBR038W_translocate_1  (cytoplasm)

1013. YBR038W_Post_translation_PSTA_sec_Ssa1_Ydj1_Snl1_complex
   H2O + ATP + YBR038W_translocate_1 => H+ + phosphate + ADP + YBR038W_translocate_2  (cytoplasm)

1014. YBR038W_Post_translation_PSTA_sec_SEC61SEC63C_complex
   YBR038W_translocate_2 => YBR038W_translocate_3  (cytoplasm)

1015. r_YBR039W_peptide_translation
   1250 H2O + 625 ATP + 625 GTP + 32 Ala-tRNA(Ala) + 14 Arg-tRNA(Arg) + 21 Asn-tRNA(Asn) + 15 Asp-tRNA(Asp) + 2 Cys-tRNA(Cys) + 11 Gln-tRNA(Gln) + 18 Glu-tRNA(Glu) + 13 Gly-tRNA(Gly) + 4 His-tRNA(His) + 28 Ile-tRNA(Ile) + 24 Leu-tRNA(Leu) + 28 Lys-tRNA(Lys) + 12 Met-tRNA(Met) + 8 Phe-tRNA(Phe) + 11 Pro-tRNA(Pro) + 25 Ser-tRNA(Ser) + 22 Thr-tRNA(Thr) + 9 Tyr-tRNA(Tyr) + 15 Val-tRNA(Val) => 1250 H+ + 1250 phosphate + 625 ADP + 625 GDP + 32 tRNA(Ala) + 14 tRNA(Arg) + 21 tRNA(Asn) + 15 tRNA(Asp) + 2 tRNA(Cys) + 11 tRNA(Gln) + 18 tRNA(Glu) + 13 tRNA(Gly) + 4 tRNA(His) + 28 tRNA(Ile) + 24 tRNA(Leu) + 28 tRNA(Lys) + 12 tRNA(Met) + 8 tRNA(Phe) + 11 tRNA(Pro) + 25 tRNA(Ser) + 22 tRNA(Thr) + 9 tRNA(Tyr) + 15 tRNA(Val) + YBR039W_peptide  (cytoplasm)

1016. r_YBR041W_peptide_translation
   2682 H2O + 1341 ATP + 1341 GTP + 38 Ala-tRNA(Ala) + 30 Arg-tRNA(Arg) + 30 Asn-tRNA(Asn) + 36 Asp-tRNA(Asp) + 9 Cys-tRNA(Cys) + 27 Gln-tRNA(Gln) + 35 Glu-tRNA(Glu) + 38 Gly-tRNA(Gly) + 15 His-tRNA(His) + 44 Ile-tRNA(Ile) + 69 Leu-tRNA(Leu) + 47 Lys-tRNA(Lys) + 15 Met-tRNA(Met) + 42 Phe-tRNA(Phe) + 27 Pro-tRNA(Pro) + 38 Ser-tRNA(Ser) + 41 Thr-tRNA(Thr) + 13 Trp-tRNA(Trp) + 34 Tyr-tRNA(Tyr) + 42 Val-tRNA(Val) => 2682 H+ + 2682 phosphate + 1341 ADP + 1341 GDP + 38 tRNA(Ala) + 30 tRNA(Arg) + 30 tRNA(Asn) + 36 tRNA(Asp) + 9 tRNA(Cys) + 27 tRNA(Gln) + 35 tRNA(Glu) + 38 tRNA(Gly) + 15 tRNA(His) + 44 tRNA(Ile) + 69 tRNA(Leu) + 47 tRNA(Lys) + 15 tRNA(Met) + 42 tRNA(Phe) + 27 tRNA(Pro) + 38 tRNA(Ser) + 41 tRNA(Thr) + 13 tRNA(Trp) + 34 tRNA(Tyr) + 42 tRNA(Val) + YBR041W_peptide  (cytoplasm)

1017. YBR041W signal peptide recognition
   YBR041W_peptide => YBR041W_translocate_1  (cytoplasm)

1018. YBR041W signal peptide recognition
   YBR041W_translocate_1 => YBR041W_translocate_2  (cytoplasm)

1019. Biding of YBR041W-SRPC-SRC to the translocator SEC61C SRCPC and SRC dissociation
   2 H2O + 2 GTP + YBR041W_translocate_2 => H+ + 2 phosphate + 2 GDP + YBR041W_translocate_3  (cytoplasm)

1020. Biding of YBR041W-SRPC-SRC to the translocator SEC61C alternative SRCPC and SRC dissociation
   2 H2O + 2 GTP + YBR041W_translocate_2 => H+ + 2 phosphate + 2 GDP + YBR041W_translocate_3  (cytoplasm)

1021. r_YBR042C_peptide_translation
   1594 H2O + 797 ATP + 797 GTP + 18 Ala-tRNA(Ala) + 15 Arg-tRNA(Arg) + 18 Asn-tRNA(Asn) + 15 Asp-tRNA(Asp) + 4 Cys-tRNA(Cys) + 10 Gln-tRNA(Gln) + 21 Glu-tRNA(Glu) + 21 Gly-tRNA(Gly) + 9 His-tRNA(His) + 40 Ile-tRNA(Ile) + 49 Leu-tRNA(Leu) + 35 Lys-tRNA(Lys) + 5 Met-tRNA(Met) + 20 Phe-tRNA(Phe) + 16 Pro-tRNA(Pro) + 34 Ser-tRNA(Ser) + 20 Thr-tRNA(Thr) + 9 Trp-tRNA(Trp) + 18 Tyr-tRNA(Tyr) + 21 Val-tRNA(Val) => 1594 H+ + 1594 phosphate + 797 ADP + 797 GDP + 18 tRNA(Ala) + 15 tRNA(Arg) + 18 tRNA(Asn) + 15 tRNA(Asp) + 4 tRNA(Cys) + 10 tRNA(Gln) + 21 tRNA(Glu) + 21 tRNA(Gly) + 9 tRNA(His) + 40 tRNA(Ile) + 49 tRNA(Leu) + 35 tRNA(Lys) + 5 tRNA(Met) + 20 tRNA(Phe) + 16 tRNA(Pro) + 34 tRNA(Ser) + 20 tRNA(Thr) + 9 tRNA(Trp) + 18 tRNA(Tyr) + 21 tRNA(Val) + YBR042C_peptide  (cytoplasm)

1022. r_YBR046C_peptide_translation
   1342 H2O + 671 ATP + 671 GTP + 25 Ala-tRNA(Ala) + 9 Arg-tRNA(Arg) + 12 Asn-tRNA(Asn) + 15 Asp-tRNA(Asp) + 2 Cys-tRNA(Cys) + 10 Gln-tRNA(Gln) + 23 Glu-tRNA(Glu) + 27 Gly-tRNA(Gly) + 2 His-tRNA(His) + 25 Ile-tRNA(Ile) + 32 Leu-tRNA(Leu) + 34 Lys-tRNA(Lys) + 4 Met-tRNA(Met) + 13 Phe-tRNA(Phe) + 14 Pro-tRNA(Pro) + 23 Ser-tRNA(Ser) + 17 Thr-tRNA(Thr) + Trp-tRNA(Trp) + 22 Tyr-tRNA(Tyr) + 25 Val-tRNA(Val) => 1342 H+ + 1342 phosphate + 671 ADP + 671 GDP + 25 tRNA(Ala) + 9 tRNA(Arg) + 12 tRNA(Asn) + 15 tRNA(Asp) + 2 tRNA(Cys) + 10 tRNA(Gln) + 23 tRNA(Glu) + 27 tRNA(Gly) + 2 tRNA(His) + 25 tRNA(Ile) + 32 tRNA(Leu) + 34 tRNA(Lys) + 4 tRNA(Met) + 13 tRNA(Phe) + 14 tRNA(Pro) + 23 tRNA(Ser) + 17 tRNA(Thr) + tRNA(Trp) + 22 tRNA(Tyr) + 25 tRNA(Val) + YBR046C_peptide  (cytoplasm)

1023. r_YBR058C_A_peptide_translation
   326 H2O + 163 ATP + 163 GTP + 2 Ala-tRNA(Ala) + 2 Arg-tRNA(Arg) + 2 Asn-tRNA(Asn) + Asp-tRNA(Asp) + Cys-tRNA(Cys) + Gln-tRNA(Gln) + 5 Glu-tRNA(Glu) + 3 Gly-tRNA(Gly) + 3 His-tRNA(His) + 6 Ile-tRNA(Ile) + 9 Leu-tRNA(Leu) + 6 Lys-tRNA(Lys) + 4 Met-tRNA(Met) + 10 Phe-tRNA(Phe) + 2 Pro-tRNA(Pro) + 7 Ser-tRNA(Ser) + 6 Thr-tRNA(Thr) + Trp-tRNA(Trp) + 6 Tyr-tRNA(Tyr) + 4 Val-tRNA(Val) => 326 H+ + 326 phosphate + 163 ADP + 163 GDP + 2 tRNA(Ala) + 2 tRNA(Arg) + 2 tRNA(Asn) + tRNA(Asp) + tRNA(Cys) + tRNA(Gln) + 5 tRNA(Glu) + 3 tRNA(Gly) + 3 tRNA(His) + 6 tRNA(Ile) + 9 tRNA(Leu) + 6 tRNA(Lys) + 4 tRNA(Met) + 10 tRNA(Phe) + 2 tRNA(Pro) + 7 tRNA(Ser) + 6 tRNA(Thr) + tRNA(Trp) + 6 tRNA(Tyr) + 4 tRNA(Val) + YBR058C_A_peptide  (cytoplasm)

1024. YBR058C_A_Post_translation_PSTA_sec_RAC_complex
   YBR058C_A_peptide => YBR058C_A_translocate_1  (cytoplasm)

1025. YBR058C_A_Post_translation_PSTA_sec_Ssa1_Ydj1_Snl1_complex
   H2O + ATP + YBR058C_A_translocate_1 => H+ + phosphate + ADP + YBR058C_A_translocate_2  (cytoplasm)

1026. YBR058C_A_Post_translation_PSTA_sec_SEC61SEC63C_complex
   YBR058C_A_translocate_2 => YBR058C_A_translocate_3  (cytoplasm)

1027. r_YBR068C_peptide_translation
   2442 H2O + 1221 ATP + 1221 GTP + 50 Ala-tRNA(Ala) + 22 Arg-tRNA(Arg) + 26 Asn-tRNA(Asn) + 23 Asp-tRNA(Asp) + 10 Cys-tRNA(Cys) + 16 Gln-tRNA(Gln) + 24 Glu-tRNA(Glu) + 48 Gly-tRNA(Gly) + 11 His-tRNA(His) + 52 Ile-tRNA(Ile) + 54 Leu-tRNA(Leu) + 30 Lys-tRNA(Lys) + 18 Met-tRNA(Met) + 45 Phe-tRNA(Phe) + 19 Pro-tRNA(Pro) + 55 Ser-tRNA(Ser) + 29 Thr-tRNA(Thr) + 10 Trp-tRNA(Trp) + 29 Tyr-tRNA(Tyr) + 39 Val-tRNA(Val) => 2442 H+ + 2442 phosphate + 1221 ADP + 1221 GDP + 50 tRNA(Ala) + 22 tRNA(Arg) + 26 tRNA(Asn) + 23 tRNA(Asp) + 10 tRNA(Cys) + 16 tRNA(Gln) + 24 tRNA(Glu) + 48 tRNA(Gly) + 11 tRNA(His) + 52 tRNA(Ile) + 54 tRNA(Leu) + 30 tRNA(Lys) + 18 tRNA(Met) + 45 tRNA(Phe) + 19 tRNA(Pro) + 55 tRNA(Ser) + 29 tRNA(Thr) + 10 tRNA(Trp) + 29 tRNA(Tyr) + 39 tRNA(Val) + YBR068C_peptide  (cytoplasm)

1028. YBR068C_Post_translation_PSTA_sec_RAC_complex
   YBR068C_peptide => YBR068C_translocate_1  (cytoplasm)

1029. YBR068C_Post_translation_PSTA_sec_Ssa1_Ydj1_Snl1_complex
   H2O + ATP + YBR068C_translocate_1 => H+ + phosphate + ADP + YBR068C_translocate_2  (cytoplasm)

1030. YBR068C_Post_translation_PSTA_sec_SEC61SEC63C_complex
   YBR068C_translocate_2 => YBR068C_translocate_3  (cytoplasm)

1031. r_YBR069C_peptide_translation
   2482 H2O + 1241 ATP + 1241 GTP + 46 Ala-tRNA(Ala) + 23 Arg-tRNA(Arg) + 26 Asn-tRNA(Asn) + 22 Asp-tRNA(Asp) + 14 Cys-tRNA(Cys) + 19 Gln-tRNA(Gln) + 29 Glu-tRNA(Glu) + 43 Gly-tRNA(Gly) + 13 His-tRNA(His) + 47 Ile-tRNA(Ile) + 60 Leu-tRNA(Leu) + 30 Lys-tRNA(Lys) + 13 Met-tRNA(Met) + 40 Phe-tRNA(Phe) + 23 Pro-tRNA(Pro) + 60 Ser-tRNA(Ser) + 25 Thr-tRNA(Thr) + 11 Trp-tRNA(Trp) + 24 Tyr-tRNA(Tyr) + 52 Val-tRNA(Val) => 2482 H+ + 2482 phosphate + 1241 ADP + 1241 GDP + 46 tRNA(Ala) + 23 tRNA(Arg) + 26 tRNA(Asn) + 22 tRNA(Asp) + 14 tRNA(Cys) + 19 tRNA(Gln) + 29 tRNA(Glu) + 43 tRNA(Gly) + 13 tRNA(His) + 47 tRNA(Ile) + 60 tRNA(Leu) + 30 tRNA(Lys) + 13 tRNA(Met) + 40 tRNA(Phe) + 23 tRNA(Pro) + 60 tRNA(Ser) + 25 tRNA(Thr) + 11 tRNA(Trp) + 24 tRNA(Tyr) + 52 tRNA(Val) + YBR069C_peptide  (cytoplasm)

1032. YBR069C_Post_translation_PSTA_sec_RAC_complex
   YBR069C_peptide => YBR069C_translocate_1  (cytoplasm)

1033. YBR069C_Post_translation_PSTA_sec_Ssa1_Ydj1_Snl1_complex
   H2O + ATP + YBR069C_translocate_1 => H+ + phosphate + ADP + YBR069C_translocate_2  (cytoplasm)

1034. YBR069C_Post_translation_PSTA_sec_SEC61SEC63C_complex
   YBR069C_translocate_2 => YBR069C_translocate_3  (cytoplasm)

1035. r_YBR070C_peptide_translation
   954 H2O + 477 ATP + 477 GTP + 11 Ala-tRNA(Ala) + 11 Arg-tRNA(Arg) + 5 Asn-tRNA(Asn) + 6 Asp-tRNA(Asp) + 4 Cys-tRNA(Cys) + 7 Gln-tRNA(Gln) + 10 Glu-tRNA(Glu) + 16 Gly-tRNA(Gly) + 7 His-tRNA(His) + 20 Ile-tRNA(Ile) + 33 Leu-tRNA(Leu) + 19 Lys-tRNA(Lys) + 6 Met-tRNA(Met) + 14 Phe-tRNA(Phe) + 7 Pro-tRNA(Pro) + 17 Ser-tRNA(Ser) + 12 Thr-tRNA(Thr) + 4 Trp-tRNA(Trp) + 10 Tyr-tRNA(Tyr) + 19 Val-tRNA(Val) => 954 H+ + 954 phosphate + 477 ADP + 477 GDP + 11 tRNA(Ala) + 11 tRNA(Arg) + 5 tRNA(Asn) + 6 tRNA(Asp) + 4 tRNA(Cys) + 7 tRNA(Gln) + 10 tRNA(Glu) + 16 tRNA(Gly) + 7 tRNA(His) + 20 tRNA(Ile) + 33 tRNA(Leu) + 19 tRNA(Lys) + 6 tRNA(Met) + 14 tRNA(Phe) + 7 tRNA(Pro) + 17 tRNA(Ser) + 12 tRNA(Thr) + 4 tRNA(Trp) + 10 tRNA(Tyr) + 19 tRNA(Val) + YBR070C_peptide  (cytoplasm)

1036. YBR070C signal peptide recognition
   YBR070C_peptide => YBR070C_translocate_1  (cytoplasm)

1037. YBR070C signal peptide recognition
   YBR070C_translocate_1 => YBR070C_translocate_2  (cytoplasm)

1038. Biding of YBR070C-SRPC-SRC to the translocator SEC61C SRCPC and SRC dissociation
   2 H2O + 2 GTP + YBR070C_translocate_2 => H+ + 2 phosphate + 2 GDP + YBR070C_translocate_3  (cytoplasm)

1039. Biding of YBR070C-SRPC-SRC to the translocator SEC61C alternative SRCPC and SRC dissociation
   2 H2O + 2 GTP + YBR070C_translocate_2 => H+ + 2 phosphate + 2 GDP + YBR070C_translocate_3  (cytoplasm)